Pathway: Metabolic pathways - Mesorhizobium sp. M9A.F.Ca.ET.002.03.1.2 (part 1 of 9)
KEGG pathway mesm01100
Organism: Mesorhizobium sp. M9A.F.Ca.ET.002.03.1.2 (Prokaryotes > Bacteria > Alphaproteobacteria > Mesorhizobium)
Derived from the reference map by orthology, which does not show that the pathway is active here.
Class: Pathway map

Fatty acid biosynthesis, elongation (module M00083, complete in this genome)
1) Acetyl-[acyl-carrier protein] + Malonyl-[acyl-carrier protein] <=> Acetoacetyl-[acp]. Acetyl-[acyl-carrier protein] + Malonyl-[acyl-carrier protein] <=> Acetoacetyl-[acp] + CO2 + Acyl-carrier protein (R04355, EC 2.3.1.179, 2.3.1.41). Catalysed by 3-oxoacyl-[acyl-carrier-protein] synthase I: EJ066_11080, EJ066_17680; 3-oxoacyl-[acyl-carrier-protein] synthase II: fabF (EJ066_19115), EJ066_25435, EJ066_25440.
2) Acetoacetyl-[acp] <=> (3R)-3-Hydroxybutanoyl-[acyl-carrier protein]. (3R)-3-Hydroxybutanoyl-[acyl-carrier protein] + NADP+ <=> Acetoacetyl-[acp] + NADPH + H+ (R04533, EC 1.1.1.100). Catalysed by 3-oxoacyl-[acyl-carrier protein] reductase: EJ066_01165, EJ066_05460, EJ066_08740, fabG (EJ066_19105), EJ066_21020, EJ066_22495, EJ066_23540, EJ066_26885, EJ066_28735, EJ066_29595, EJ066_31015.
3) (3R)-3-Hydroxybutanoyl-[acyl-carrier protein] <=> But-2-enoyl-[acyl-carrier protein]. (3R)-3-Hydroxybutanoyl-[acyl-carrier protein] <=> But-2-enoyl-[acyl-carrier protein] + H2O (R04428, EC 4.2.1.59). Catalysed by 3-hydroxyacyl-[acyl-carrier protein] dehydratase / trans-2-decenoyl-[acyl-carrier protein] isomerase: fabA (EJ066_11085); 3-hydroxyacyl-[acyl-carrier-protein] dehydratase: fabZ (EJ066_23110).
4) But-2-enoyl-[acyl-carrier protein] <=> Butyryl-[acp]. Butyryl-[acp] + NAD+ <=> But-2-enoyl-[acyl-carrier protein] + NADH + H+ (R04429, EC 1.3.1.9). Catalysed by enoyl-[acyl-carrier protein] reductase I: fabI (EJ066_11075), fabI (EJ066_16350). Alternatively: Butyryl-[acp] + NADP+ <=> But-2-enoyl-[acyl-carrier protein] + NADPH + H+ (R04430, EC 1.3.1.10). Catalysed by enoyl-[acyl-carrier protein] reductase I: fabI.
5) Butyryl-[acp] + Malonyl-[acyl-carrier protein] <=> 3-Oxohexanoyl-[acp]. Butyryl-[acp] + Malonyl-[acyl-carrier protein] <=> 3-Oxohexanoyl-[acp] + CO2 + Acyl-carrier protein (R04952, EC 2.3.1.179, 2.3.1.41). Catalysed by 3-oxoacyl-[acyl-carrier-protein] synthase I: EJ066_11080, EJ066_17680; 3-oxoacyl-[acyl-carrier-protein] synthase II: fabF, EJ066_25435, EJ066_25440.
6) 3-Oxohexanoyl-[acp] <=> (3R)-3-Hydroxyhexanoyl-[acyl-carrier protein]. (3R)-3-Hydroxyhexanoyl-[acyl-carrier protein] + NADP+ <=> 3-Oxohexanoyl-[acp] + NADPH + H+ (R04953, EC 1.1.1.100). Catalysed by 3-oxoacyl-[acyl-carrier protein] reductase: EJ066_01165, EJ066_05460, EJ066_08740, fabG, EJ066_21020, EJ066_22495, EJ066_23540, EJ066_26885, EJ066_28735, EJ066_29595, EJ066_31015.
7) (3R)-3-Hydroxyhexanoyl-[acyl-carrier protein] <=> trans-Hex-2-enoyl-[acp]. (3R)-3-Hydroxyhexanoyl-[acyl-carrier protein] <=> trans-Hex-2-enoyl-[acp] + H2O (R04954, EC 4.2.1.59). Catalysed by 3-hydroxyacyl-[acyl-carrier protein] dehydratase / trans-2-decenoyl-[acyl-carrier protein] isomerase: fabA; 3-hydroxyacyl-[acyl-carrier-protein] dehydratase: fabZ.
8) trans-Hex-2-enoyl-[acp] <=> Hexanoyl-[acp]. Hexanoyl-[acp] + NAD+ <=> trans-Hex-2-enoyl-[acp] + NADH + H+ (R04955, EC 1.3.1.9). Catalysed by enoyl-[acyl-carrier protein] reductase I: fabI. Alternatively: Hexanoyl-[acp] + NADP+ <=> trans-Hex-2-enoyl-[acp] + NADPH + H+ (R04956, EC 1.3.1.10). Catalysed by enoyl-[acyl-carrier protein] reductase I: fabI.
9) Hexanoyl-[acp] + Malonyl-[acyl-carrier protein] <=> 3-Oxooctanoyl-[acp]. Hexanoyl-[acp] + Malonyl-[acyl-carrier protein] <=> 3-Oxooctanoyl-[acp] + CO2 + Acyl-carrier protein (R04957, EC 2.3.1.179, 2.3.1.41). Catalysed by 3-oxoacyl-[acyl-carrier-protein] synthase I: EJ066_11080, EJ066_17680; 3-oxoacyl-[acyl-carrier-protein] synthase II: fabF, EJ066_25435, EJ066_25440.
10) 3-Oxooctanoyl-[acp] <=> (3R)-3-Hydroxyoctanoyl-[acyl-carrier protein]. (3R)-3-Hydroxyoctanoyl-[acyl-carrier protein] + NADP+ <=> 3-Oxooctanoyl-[acp] + NADPH + H+ (R04536, EC 1.1.1.100). Catalysed by 3-oxoacyl-[acyl-carrier protein] reductase: EJ066_01165, EJ066_05460, EJ066_08740, fabG, EJ066_21020, EJ066_22495, EJ066_23540, EJ066_26885, EJ066_28735, EJ066_29595, EJ066_31015.
11) (3R)-3-Hydroxyoctanoyl-[acyl-carrier protein] <=> trans-Oct-2-enoyl-[acp]. (3R)-3-Hydroxyoctanoyl-[acyl-carrier protein] <=> trans-Oct-2-enoyl-[acp] + H2O (R04537, EC 4.2.1.59). Catalysed by 3-hydroxyacyl-[acyl-carrier protein] dehydratase / trans-2-decenoyl-[acyl-carrier protein] isomerase: fabA; 3-hydroxyacyl-[acyl-carrier-protein] dehydratase: fabZ.
12) trans-Oct-2-enoyl-[acp] <=> Octanoyl-[acp]. Octanoyl-[acp] + NAD+ <=> trans-Oct-2-enoyl-[acp] + NADH + H+ (R04958, EC 1.3.1.9). Catalysed by enoyl-[acyl-carrier protein] reductase I: fabI. Alternatively: Octanoyl-[acp] + NADP+ <=> trans-Oct-2-enoyl-[acp] + NADPH + H+ (R04959, EC 1.3.1.10). Catalysed by enoyl-[acyl-carrier protein] reductase I: fabI.
13) Octanoyl-[acp] + Malonyl-[acyl-carrier protein] <=> 3-Oxodecanoyl-[acp]. Octanoyl-[acp] + Malonyl-[acyl-carrier protein] <=> 3-Oxodecanoyl-[acp] + CO2 + Acyl-carrier protein (R04960, EC 2.3.1.179, 2.3.1.41). Catalysed by 3-oxoacyl-[acyl-carrier-protein] synthase I: EJ066_11080, EJ066_17680; 3-oxoacyl-[acyl-carrier-protein] synthase II: fabF, EJ066_25435, EJ066_25440.
14) 3-Oxodecanoyl-[acp] <=> (3R)-3-Hydroxydecanoyl-[acyl-carrier protein]. (3R)-3-Hydroxydecanoyl-[acyl-carrier protein] + NADP+ <=> 3-Oxodecanoyl-[acp] + NADPH (R04534, EC 1.1.1.100). Catalysed by 3-oxoacyl-[acyl-carrier protein] reductase: EJ066_01165, EJ066_05460, EJ066_08740, fabG, EJ066_21020, EJ066_22495, EJ066_23540, EJ066_26885, EJ066_28735, EJ066_29595, EJ066_31015.
15) (3R)-3-Hydroxydecanoyl-[acyl-carrier protein] <=> trans-Dec-2-enoyl-[acp]. (3R)-3-Hydroxydecanoyl-[acyl-carrier protein] <=> trans-Dec-2-enoyl-[acp] + H2O (R04535, EC 4.2.1.59). Catalysed by 3-hydroxyacyl-[acyl-carrier protein] dehydratase / trans-2-decenoyl-[acyl-carrier protein] isomerase: fabA; 3-hydroxyacyl-[acyl-carrier-protein] dehydratase: fabZ.
16) trans-Dec-2-enoyl-[acp] <=> Decanoyl-[acp]. Decanoyl-[acp] + NAD+ <=> trans-Dec-2-enoyl-[acp] + NADH + H+ (R04961, EC 1.3.1.9). Catalysed by enoyl-[acyl-carrier protein] reductase I: fabI. Alternatively: Decanoyl-[acp] + NADP+ <=> trans-Dec-2-enoyl-[acp] + NADPH + H+ (R04962, EC 1.3.1.10). Catalysed by enoyl-[acyl-carrier protein] reductase I: fabI.
17) Decanoyl-[acp] + Malonyl-[acyl-carrier protein] <=> 3-Oxododecanoyl-[acp]. Decanoyl-[acp] + Malonyl-[acyl-carrier protein] <=> 3-Oxododecanoyl-[acp] + CO2 + Acyl-carrier protein (R04963, EC 2.3.1.179, 2.3.1.41). Catalysed by 3-oxoacyl-[acyl-carrier-protein] synthase I: EJ066_11080, EJ066_17680; 3-oxoacyl-[acyl-carrier-protein] synthase II: fabF, EJ066_25435, EJ066_25440.
18) 3-Oxododecanoyl-[acp] <=> (3R)-3-Hydroxydodecanoyl-[acyl-carrier protein]. (3R)-3-Hydroxydodecanoyl-[acyl-carrier protein] + NADP+ <=> 3-Oxododecanoyl-[acp] + NADPH + H+ (R04964, EC 1.1.1.100). Catalysed by 3-oxoacyl-[acyl-carrier protein] reductase: EJ066_01165, EJ066_05460, EJ066_08740, fabG, EJ066_21020, EJ066_22495, EJ066_23540, EJ066_26885, EJ066_28735, EJ066_29595, EJ066_31015.
19) (3R)-3-Hydroxydodecanoyl-[acyl-carrier protein] <=> trans-Dodec-2-enoyl-[acp]. (3R)-3-Hydroxydodecanoyl-[acyl-carrier protein] <=> trans-Dodec-2-enoyl-[acp] + H2O (R04965, EC 4.2.1.59). Catalysed by 3-hydroxyacyl-[acyl-carrier protein] dehydratase / trans-2-decenoyl-[acyl-carrier protein] isomerase: fabA; 3-hydroxyacyl-[acyl-carrier-protein] dehydratase: fabZ.
20) trans-Dodec-2-enoyl-[acp] <=> Dodecanoyl-[acyl-carrier protein]. Dodecanoyl-[acyl-carrier protein] + NAD+ <=> trans-Dodec-2-enoyl-[acp] + NADH + H+ (R04724, EC 1.3.1.9). Catalysed by enoyl-[acyl-carrier protein] reductase I: fabI. Alternatively: Dodecanoyl-[acyl-carrier protein] + NADP+ <=> trans-Dodec-2-enoyl-[acp] + NADPH + H+ (R04725, EC 1.3.1.10). Catalysed by enoyl-[acyl-carrier protein] reductase I: fabI.
21) Dodecanoyl-[acyl-carrier protein] + Malonyl-[acyl-carrier protein] <=> 3-Oxotetradecanoyl-[acp]. Dodecanoyl-[acyl-carrier protein] + Malonyl-[acyl-carrier protein] <=> 3-Oxotetradecanoyl-[acp] + CO2 + Acyl-carrier protein (R04726, EC 2.3.1.179, 2.3.1.41). Catalysed by 3-oxoacyl-[acyl-carrier-protein] synthase I: EJ066_11080, EJ066_17680; 3-oxoacyl-[acyl-carrier-protein] synthase II: fabF, EJ066_25435, EJ066_25440.
22) 3-Oxotetradecanoyl-[acp] <=> (3R)-3-Hydroxytetradecanoyl-[acyl-carrier protein]. (3R)-3-Hydroxytetradecanoyl-[acyl-carrier protein] + NADP+ <=> 3-Oxotetradecanoyl-[acp] + NADPH + H+ (R04566, EC 1.1.1.100). Catalysed by 3-oxoacyl-[acyl-carrier protein] reductase: EJ066_01165, EJ066_05460, EJ066_08740, fabG, EJ066_21020, EJ066_22495, EJ066_23540, EJ066_26885, EJ066_28735, EJ066_29595, EJ066_31015.
23) (3R)-3-Hydroxytetradecanoyl-[acyl-carrier protein] <=> trans-Tetradec-2-enoyl-[acp]. (3R)-3-Hydroxytetradecanoyl-[acyl-carrier protein] <=> trans-Tetradec-2-enoyl-[acp] + H2O (R04568, EC 4.2.1.59). Catalysed by 3-hydroxyacyl-[acyl-carrier protein] dehydratase / trans-2-decenoyl-[acyl-carrier protein] isomerase: fabA; 3-hydroxyacyl-[acyl-carrier-protein] dehydratase: fabZ.
24) trans-Tetradec-2-enoyl-[acp] <=> Tetradecanoyl-[acp]. Tetradecanoyl-[acp] + NAD+ <=> trans-Tetradec-2-enoyl-[acp] + NADH + H+ (R04966, EC 1.3.1.9). Catalysed by enoyl-[acyl-carrier protein] reductase I: fabI. Alternatively: Tetradecanoyl-[acp] + NADP+ <=> trans-Tetradec-2-enoyl-[acp] + NADPH + H+ (R04967, EC 1.3.1.10). Catalysed by enoyl-[acyl-carrier protein] reductase I: fabI.
25) Tetradecanoyl-[acp] + Malonyl-[acyl-carrier protein] <=> 3-Oxohexadecanoyl-[acp]. Tetradecanoyl-[acp] + Malonyl-[acyl-carrier protein] <=> 3-Oxohexadecanoyl-[acp] + CO2 + Acyl-carrier protein (R04968, EC 2.3.1.179, 2.3.1.41). Catalysed by 3-oxoacyl-[acyl-carrier-protein] synthase I: EJ066_11080, EJ066_17680; 3-oxoacyl-[acyl-carrier-protein] synthase II: fabF, EJ066_25435, EJ066_25440.
26) 3-Oxohexadecanoyl-[acp] <=> (3R)-3-Hydroxypalmitoyl-[acyl-carrier protein]. (3R)-3-Hydroxypalmitoyl-[acyl-carrier protein] + NADP+ <=> 3-Oxohexadecanoyl-[acp] + NADPH + H+ (R04543, EC 1.1.1.100). Catalysed by 3-oxoacyl-[acyl-carrier protein] reductase: EJ066_01165, EJ066_05460, EJ066_08740, fabG, EJ066_21020, EJ066_22495, EJ066_23540, EJ066_26885, EJ066_28735, EJ066_29595, EJ066_31015.
27) (3R)-3-Hydroxypalmitoyl-[acyl-carrier protein] <=> trans-Hexadec-2-enoyl-[acp]. (3R)-3-Hydroxypalmitoyl-[acyl-carrier protein] <=> trans-Hexadec-2-enoyl-[acp] + H2O (R04544, EC 4.2.1.59). Catalysed by 3-hydroxyacyl-[acyl-carrier protein] dehydratase / trans-2-decenoyl-[acyl-carrier protein] isomerase: fabA; 3-hydroxyacyl-[acyl-carrier-protein] dehydratase: fabZ.
28) trans-Hexadec-2-enoyl-[acp] <=> Hexadecanoyl-[acp]. Hexadecanoyl-[acp] + NAD+ <=> trans-Hexadec-2-enoyl-[acp] + NADH + H+ (R04969, EC 1.3.1.9). Catalysed by enoyl-[acyl-carrier protein] reductase I: fabI. Alternatively: Hexadecanoyl-[acp] + NADP+ <=> trans-Hexadec-2-enoyl-[acp] + NADPH + H+ (R04970, EC 1.3.1.10). Catalysed by enoyl-[acyl-carrier protein] reductase I: fabI.

Reductive pentose phosphate cycle (Calvin cycle) (module M00165, complete in this genome)
1) CO2 + D-Ribulose 1,5-bisphosphate <=> 3-Phospho-D-glycerate. D-Ribulose 1,5-bisphosphate + CO2 + H2O <=> 2 3-Phospho-D-glycerate (R00024, EC 4.1.1.39). Catalysed by ribulose-bisphosphate carboxylase large chain: EJ066_29855; ribulose-bisphosphate carboxylase small chain: EJ066_29860.
2) 3-Phospho-D-glycerate <=> 3-Phospho-D-glyceroyl phosphate. ATP + 3-Phospho-D-glycerate <=> ADP + 3-Phospho-D-glyceroyl phosphate (R01512, EC 2.7.2.3). Catalysed by phosphoglycerate kinase: EJ066_04520.
3) 3-Phospho-D-glyceroyl phosphate <=> D-Glyceraldehyde 3-phosphate. D-Glyceraldehyde 3-phosphate + Orthophosphate + NAD+ <=> 3-Phospho-D-glyceroyl phosphate + NADH + H+ (R01061, EC 1.2.1.12). Catalysed by glyceraldehyde 3-phosphate dehydrogenase (phosphorylating): gap (EJ066_04510).
4) D-Glyceraldehyde 3-phosphate <=> Glycerone phosphate (R01015, EC 5.3.1.1). Catalysed by triosephosphate isomerase (TIM): EJ066_23175.
5) D-Glyceraldehyde 3-phosphate + Glycerone phosphate <=> D-Fructose 1,6-bisphosphate. D-Fructose 1,6-bisphosphate <=> Glycerone phosphate + D-Glyceraldehyde 3-phosphate (R01068, EC 4.1.2.13). Catalysed by fructose-bisphosphate aldolase, class I: EJ066_04525; fructose-bisphosphate aldolase, class II: EJ066_15435, EJ066_29850.
6) D-Fructose 1,6-bisphosphate <=> D-Fructose 6-phosphate. D-Fructose 1,6-bisphosphate + H2O <=> D-Fructose 6-phosphate + Orthophosphate (R00762, EC 3.1.3.11). Catalysed by fructose-1,6-bisphosphatase I: EJ066_29835; fructose-1,6-bisphosphatase II / sedoheptulose-1,7-bisphosphatase: glpX (EJ066_22060).
7) D-Fructose 6-phosphate + D-Glyceraldehyde 3-phosphate <=> D-Erythrose 4-phosphate + D-Xylulose 5-phosphate (R01067, EC 2.2.1.1). Catalysed by transketolase: tkt (EJ066_04505), tkt (EJ066_29845).
8) D-Erythrose 4-phosphate + Glycerone phosphate <=> Sedoheptulose 1,7-bisphosphate. Sedoheptulose 1,7-bisphosphate <=> Glycerone phosphate + D-Erythrose 4-phosphate (R01829, EC 4.1.2.13). Catalysed by fructose-bisphosphate aldolase, class I: EJ066_04525; fructose-bisphosphate aldolase, class II: EJ066_15435, EJ066_29850.
9) From the product of step 7: D-Erythrose 4-phosphate + D-Fructose 6-phosphate <=> Sedoheptulose 7-phosphate + D-Glyceraldehyde 3-phosphate. Sedoheptulose 7-phosphate + D-Glyceraldehyde 3-phosphate <=> D-Erythrose 4-phosphate + D-Fructose 6-phosphate (R08575, EC 2.2.1.2). Catalysed by transaldolase: fsa (EJ066_05625).
10) From the product of step 8: Sedoheptulose 1,7-bisphosphate <=> Sedoheptulose 7-phosphate. Sedoheptulose 1,7-bisphosphate + H2O <=> Sedoheptulose 7-phosphate + Orthophosphate (R01845, EC 3.1.3.11, 3.1.3.37). Catalysed by fructose-1,6-bisphosphatase II / sedoheptulose-1,7-bisphosphatase: glpX.
11) Sedoheptulose 7-phosphate + D-Glyceraldehyde 3-phosphate <=> D-Ribose 5-phosphate + D-Xylulose 5-phosphate (R01641, EC 2.2.1.1). Catalysed by transketolase: tkt.
12) D-Ribose 5-phosphate <=> D-Ribulose 5-phosphate (R01056, EC 5.3.1.6). Catalysed by ribose 5-phosphate isomerase A: rpiA (EJ066_23585).
13) From the product of step 11: D-Xylulose 5-phosphate <=> D-Ribulose 5-phosphate. D-Ribulose 5-phosphate <=> D-Xylulose 5-phosphate (R01529, EC 5.1.3.1). Catalysed by ribulose-phosphate 3-epimerase: EJ066_04080, EJ066_07885, EJ066_29870.
14) D-Ribulose 5-phosphate <=> D-Ribulose 1,5-bisphosphate. ATP + D-Ribulose 5-phosphate <=> ADP + D-Ribulose 1,5-bisphosphate (R01523, EC 2.7.1.19). Catalysed by phosphoribulokinase: EJ066_29840.

Tetrahydrofolate biosynthesis, GTP => THF (module M00126, complete in this genome)
1) GTP <=> Formamidopyrimidine nucleoside triphosphate. GTP + H2O <=> Formamidopyrimidine nucleoside triphosphate (R00428, EC 3.5.4.16). Catalysed by GTP cyclohydrolase IA: folE (EJ066_22080).
2) Formamidopyrimidine nucleoside triphosphate <=> 2,5-Diaminopyrimidine nucleoside triphosphate. Formamidopyrimidine nucleoside triphosphate + H2O <=> 2,5-Diaminopyrimidine nucleoside triphosphate + Formate (R05046, EC 3.5.4.16). Catalysed by GTP cyclohydrolase IA: folE.
3) 2,5-Diaminopyrimidine nucleoside triphosphate <=> 2,5-Diamino-6-(5'-triphosphoryl-3',4'-trihydroxy-2'-oxopentyl)-amino-4-oxopyrimidine (R05048, EC 3.5.4.16). Catalysed by GTP cyclohydrolase IA: folE.
4) 2,5-Diamino-6-(5'-triphosphoryl-3',4'-trihydroxy-2'-oxopentyl)-amino-4-oxopyrimidine <=> 7,8-Dihydroneopterin 3'-triphosphate. 7,8-Dihydroneopterin 3'-triphosphate + H2O <=> 2,5-Diamino-6-(5'-triphosphoryl-3',4'-trihydroxy-2'-oxopentyl)-amino-4-oxopyrimidine (R04639, EC 3.5.4.16). Catalysed by GTP cyclohydrolase IA: folE.
5) 7,8-Dihydroneopterin 3'-triphosphate <=> Dihydroneopterin phosphate. Reaction R04638. No gene is listed for this step.
6) Dihydroneopterin phosphate <=> 7,8-Dihydroneopterin. Reaction R04621. No gene is listed for this step.
* Alternative to steps 5-6: 7,8-Dihydroneopterin 3'-triphosphate <=> 7,8-Dihydroneopterin. 7,8-Dihydroneopterin 3'-triphosphate + 3 H2O <=> 7,8-Dihydroneopterin + 3 Orthophosphate (R04620, EC 3.1.3.1). Catalysed by alkaline phosphatase D: EJ066_05780.
7) 7,8-Dihydroneopterin <=> 6-(Hydroxymethyl)-7,8-dihydropterin. 7,8-Dihydroneopterin <=> Glycolaldehyde + 6-(Hydroxymethyl)-7,8-dihydropterin (R03504, EC 4.1.2.25). Catalysed by 7,8-dihydroneopterin aldolase/epimerase/oxygenase: folB (EJ066_22575).
8) 6-(Hydroxymethyl)-7,8-dihydropterin <=> 6-Hydroxymethyl-7,8-dihydropterin diphosphate. ATP + 6-(Hydroxymethyl)-7,8-dihydropterin <=> AMP + 6-Hydroxymethyl-7,8-dihydropterin diphosphate (R03503, EC 2.7.6.3). Catalysed by 2-amino-4-hydroxy-6-hydroxymethyldihydropteridine diphosphokinase: folK (EJ066_22580).
9) From the product of step 7: 6-(Hydroxymethyl)-7,8-dihydropterin <=> Dihydropteroate. 6-(Hydroxymethyl)-7,8-dihydropterin + 4-Aminobenzoate <=> Dihydropteroate + H2O (R03066, EC 2.5.1.15). Catalysed by dihydropteroate synthase: folP (EJ066_22570), folP (EJ066_29995).
10) From the product of step 8: 6-Hydroxymethyl-7,8-dihydropterin diphosphate <=> Dihydropteroate. 6-Hydroxymethyl-7,8-dihydropterin diphosphate + 4-Aminobenzoate <=> Diphosphate + Dihydropteroate (R03067, EC 2.5.1.15). Catalysed by dihydropteroate synthase: folP.
11) Dihydropteroate <=> Dihydrofolate. ATP + Dihydropteroate + L-Glutamate <=> ADP + Orthophosphate + Dihydrofolate (R02237, EC 6.3.2.12, 6.3.2.17). Catalysed by dihydrofolate synthase / folylpolyglutamate synthase: EJ066_09220.
12) Dihydrofolate <=> Tetrahydrofolate. Tetrahydrofolate + NAD+ <=> Dihydrofolate + NADH + H+ (R00936, EC 1.5.1.3). Catalysed by dihydrofolate reductase: EJ066_26490. Alternatively: Tetrahydrofolate + NADP+ <=> Dihydrofolate + NADPH + H+ (R00939, EC 1.5.1.3). Catalysed by dihydrofolate reductase: EJ066_26490.

Pentose phosphate pathway (Pentose phosphate cycle) (module M00004, complete in this genome)
1) beta-D-Glucose 6-phosphate <=> D-Glucono-1,5-lactone 6-phosphate. beta-D-Glucose 6-phosphate + NADP+ <=> D-Glucono-1,5-lactone 6-phosphate + NADPH + H+ (R02736, EC 1.1.1.363, 1.1.1.49). Catalysed by glucose-6-phosphate 1-dehydrogenase: zwf (EJ066_06220), zwf (EJ066_31020). Alternatively: beta-D-Glucose 6-phosphate + NAD+ <=> D-Glucono-1,5-lactone 6-phosphate + NADH + H+ (R10907, EC 1.1.1.363). Catalysed by glucose-6-phosphate 1-dehydrogenase: zwf.
2) D-Glucono-1,5-lactone 6-phosphate <=> 6-Phospho-D-gluconate. D-Glucono-1,5-lactone 6-phosphate + H2O <=> 6-Phospho-D-gluconate (R02035, EC 3.1.1.31). Catalysed by 6-phosphogluconolactonase: pgl (EJ066_31025); 6-phosphogluconolactonase: EJ066_15000.
3) 6-Phospho-D-gluconate <=> D-Ribulose 5-phosphate. 6-Phospho-D-gluconate + NADP+ <=> D-Ribulose 5-phosphate + CO2 + NADPH + H+ (R01528, EC 1.1.1.44). Catalysed by 6-phosphogluconate dehydrogenase: gndA (EJ066_02935), gnd (EJ066_06215). Alternatively: 6-Phospho-D-gluconate + NAD+ <=> D-Ribulose 5-phosphate + CO2 + NADH + H+ (R10221, EC 1.1.1.343). Catalysed by 6-phosphogluconate dehydrogenase: gndA, gnd.
4) D-Ribulose 5-phosphate <=> D-Xylulose 5-phosphate. Reaction R01529 (EJ066_04080, EJ066_07885, EJ066_29870), as in step 13 of module M00165.
5) From the product of step 3: D-Ribulose 5-phosphate <=> D-Ribose 5-phosphate. Reaction R01056 (rpiA), as in step 12 of module M00165.
6) D-Ribose 5-phosphate + D-Xylulose 5-phosphate <=> Sedoheptulose 7-phosphate + D-Glyceraldehyde 3-phosphate. Reaction R01641 (tkt), as in step 11 of module M00165.
7) Sedoheptulose 7-phosphate + D-Glyceraldehyde 3-phosphate <=> D-Erythrose 4-phosphate + D-Fructose 6-phosphate. Reaction R08575 (fsa), as in step 9 of module M00165.
8) D-Erythrose 4-phosphate + D-Xylulose 5-phosphate <=> D-Fructose 6-phosphate + D-Glyceraldehyde 3-phosphate. Reaction R01067 (tkt), as in step 7 of module M00165.
9) D-Fructose 6-phosphate <=> alpha-D-Glucose 6-phosphate. alpha-D-Glucose 6-phosphate <=> D-Fructose 6-phosphate (R13199, EC 5.3.1.9). Catalysed by glucose-6-phosphate isomerase: EJ066_10540.
10) alpha-D-Glucose 6-phosphate <=> beta-D-Glucose 6-phosphate (R02739, EC 5.3.1.9). Catalysed by glucose-6-phosphate isomerase: EJ066_10540.

Citrate cycle (TCA cycle, Krebs cycle) (module M00009, complete in this genome)
1) Acetyl-CoA + Oxaloacetate <=> Citrate. Citrate + CoA <=> Acetyl-CoA + H2O + Oxaloacetate (R00351, EC 2.3.3.1). Catalysed by citrate synthase: gltA (EJ066_23130).
2) Citrate <=> Isocitrate. Citrate <=> cis-Aconitate + H2O (R01325, EC 4.2.1.3). Catalysed by aconitate hydratase A / 2-methylisocitrate dehydratase: acnA (EJ066_06665). Then: Isocitrate <=> cis-Aconitate + H2O (R01900, EC 4.2.1.3). Catalysed by aconitate hydratase A / 2-methylisocitrate dehydratase: acnA. Alternatively: Citrate <=> Isocitrate (R01324, EC 4.2.1.3). Catalysed by aconitate hydratase A / 2-methylisocitrate dehydratase: acnA.
3) Isocitrate <=> 2-Oxoglutarate. Isocitrate + NADP+ <=> Oxalosuccinate + NADPH + H+ (R01899, EC 1.1.1.42). Catalysed by isocitrate dehydrogenase: EJ066_21175. Then: Oxalosuccinate <=> 2-Oxoglutarate + CO2 (R00268, EC 1.1.1.42). Catalysed by isocitrate dehydrogenase: EJ066_21175. Alternatively: Isocitrate + NADP+ <=> 2-Oxoglutarate + CO2 + NADPH + H+ (R00267, EC 1.1.1.42). Catalysed by isocitrate dehydrogenase: EJ066_21175.
4) 2-Oxoglutarate + Enzyme N6-(lipoyl)lysine => [Dihydrolipoyllysine-residue succinyltransferase] S-succinyldihydrolipoyllysine. 2-Oxoglutarate + Thiamin diphosphate <=> 3-Carboxy-1-hydroxypropyl-ThPP + CO2 (R00621, EC 1.2.4.2). Catalysed by 2-oxoglutarate dehydrogenase E1 component: EJ066_06540. Then: 3-Carboxy-1-hydroxypropyl-ThPP + Enzyme N6-(lipoyl)lysine <=> [Dihydrolipoyllysine-residue succinyltransferase] S-succinyldihydrolipoyllysine + Thiamin diphosphate (R03316, EC 1.2.4.2). Catalysed by 2-oxoglutarate dehydrogenase E1 component: EJ066_06540. Alternatively: 2-Oxoglutarate + Enzyme N6-(lipoyl)lysine <=> [Dihydrolipoyllysine-residue succinyltransferase] S-succinyldihydrolipoyllysine + CO2 (R01700, EC 1.2.4.2). Catalysed by 2-oxoglutarate dehydrogenase E1 component: EJ066_06540.
5) [Dihydrolipoyllysine-residue succinyltransferase] S-succinyldihydrolipoyllysine => Succinyl-CoA + Enzyme N6-(dihydrolipoyl)lysine. Succinyl-CoA + Enzyme N6-(dihydrolipoyl)lysine <=> CoA + [Dihydrolipoyllysine-residue succinyltransferase] S-succinyldihydrolipoyllysine (R02570, EC 2.3.1.61). Catalysed by 2-oxoglutarate dehydrogenase E2 component (dihydrolipoamide succinyltransferase): odhB (EJ066_06535).
6) Enzyme N6-(dihydrolipoyl)lysine <=> Enzyme N6-(lipoyl)lysine. Enzyme N6-(dihydrolipoyl)lysine + NAD+ <=> Enzyme N6-(lipoyl)lysine + NADH + H+ (R07618, EC 1.8.1.4). Catalysed by dihydrolipoyl dehydrogenase: EJ066_06515, lpdA (EJ066_07110), lpdA (EJ066_23925).
7) Succinyl-CoA <=> Succinate. ATP + Succinate + CoA <=> ADP + Orthophosphate + Succinyl-CoA (R00405, EC 6.2.1.5). Catalysed by succinyl-CoA synthetase alpha subunit: sucD (EJ066_06545); succinyl-CoA synthetase beta subunit: EJ066_06560.
8) Succinate <=> Fumarate. Quinone + Succinate <=> Hydroquinone + Fumarate (R02164, EC 1.3.5.1). Catalysed by succinate dehydrogenase flavoprotein subunit: EJ066_06410; succinate dehydrogenase iron-sulfur subunit: EJ066_06400; succinate dehydrogenase cytochrome b subunit: sdhC (EJ066_06420); succinate dehydrogenase membrane anchor subunit: sdhD (EJ066_06415).
9) Fumarate <=> (S)-Malate. (S)-Malate <=> Fumarate + H2O (R01082, EC 4.2.1.2). Catalysed by fumarate hydratase, class I: EJ066_12705; fumarate hydratase, class II: fumC (EJ066_19555).
10) (S)-Malate <=> Oxaloacetate. (S)-Malate + NAD+ <=> Oxaloacetate + NADH + H+ (R00342, EC 1.1.1.37). Catalysed by malate dehydrogenase: mdh (EJ066_06565).

Valine/isoleucine biosynthesis, pyruvate => valine / 2-oxobutanoate => isoleucine (module M00019, complete in this genome)
1) Pyruvate <=> (S)-2-Acetolactate. (S)-2-Acetolactate + CO2 <=> 2 Pyruvate (R00226, EC 2.2.1.6). Catalysed by acetolactate synthase I/II/III large subunit: EJ066_09870, EJ066_26410, EJ066_26980; acetolactate synthase I/III small subunit: ilvN (EJ066_26405).
2) (S)-2-Acetolactate <=> 3-Hydroxy-3-methyl-2-oxobutanoic acid (R05071, EC 1.1.1.86). Catalysed by ketol-acid reductoisomerase: ilvC (EJ066_26330).
3) 3-Hydroxy-3-methyl-2-oxobutanoic acid => (R)-2,3-Dihydroxy-3-methylbutanoate. (R)-2,3-Dihydroxy-3-methylbutanoate + NADP+ <=> 3-Hydroxy-3-methyl-2-oxobutanoic acid + NADPH + H+ (R04440, EC 1.1.1.86). Catalysed by ketol-acid reductoisomerase: ilvC.
* Alternative to steps 2-3: (S)-2-Acetolactate => (R)-2,3-Dihydroxy-3-methylbutanoate. (R)-2,3-Dihydroxy-3-methylbutanoate + NADP+ <=> (S)-2-Acetolactate + NADPH + H+ (R04439, EC 1.1.1.86). Catalysed by ketol-acid reductoisomerase: ilvC.
4) (R)-2,3-Dihydroxy-3-methylbutanoate <=> 3-Methyl-2-oxobutanoic acid. (R)-2,3-Dihydroxy-3-methylbutanoate <=> 3-Methyl-2-oxobutanoic acid + H2O (R04441, EC 4.2.1.9). Catalysed by dihydroxy-acid dehydratase: EJ066_10365, ilvD (EJ066_24915).
5) 3-Methyl-2-oxobutanoic acid <=> L-Valine. L-Valine + 2-Oxoglutarate <=> 3-Methyl-2-oxobutanoic acid + L-Glutamate (R01214, EC 2.6.1.42). Catalysed by branched-chain amino acid aminotransferase: EJ066_00780, EJ066_18370.
6) New starting compound: 2-Oxobutanoate <=> (S)-2-Aceto-2-hydroxybutanoate. Pyruvate + 2-Oxobutanoate <=> (S)-2-Aceto-2-hydroxybutanoate + CO2 (R08648, EC 2.2.1.6). Catalysed by acetolactate synthase I/II/III large subunit: EJ066_09870, EJ066_26410, EJ066_26980; acetolactate synthase I/III small subunit: ilvN.
7) (S)-2-Aceto-2-hydroxybutanoate <=> (R)-3-Hydroxy-3-methyl-2-oxopentanoate (R05069, EC 1.1.1.86). Catalysed by ketol-acid reductoisomerase: ilvC.
8) (R)-3-Hydroxy-3-methyl-2-oxopentanoate => (R)-2,3-Dihydroxy-3-methylpentanoate. (R)-2,3-Dihydroxy-3-methylpentanoate + NADP+ <=> (R)-3-Hydroxy-3-methyl-2-oxopentanoate + NADPH + H+ (R05068, EC 1.1.1.86). Catalysed by ketol-acid reductoisomerase: ilvC.
9) (R)-2,3-Dihydroxy-3-methylpentanoate <=> (S)-3-Methyl-2-oxopentanoic acid. (R)-2,3-Dihydroxy-3-methylpentanoate <=> (S)-3-Methyl-2-oxopentanoic acid + H2O (R05070, EC 4.2.1.9). Catalysed by dihydroxy-acid dehydratase: EJ066_10365, ilvD.
10) (S)-3-Methyl-2-oxopentanoic acid <=> L-Isoleucine. L-Isoleucine + 2-Oxoglutarate <=> (S)-3-Methyl-2-oxopentanoic acid + L-Glutamate (R02199, EC 2.6.1.42). Catalysed by branched-chain amino acid aminotransferase: EJ066_00780, EJ066_18370.

De novo purine biosynthesis, PRPP + glutamine => IMP (module M00048, complete in this genome)
1) 5-Phospho-alpha-D-ribose 1-diphosphate + L-Glutamine <=> 5-Phosphoribosylamine. 5-Phosphoribosylamine + Diphosphate + L-Glutamate <=> L-Glutamine + 5-Phospho-alpha-D-ribose 1-diphosphate + H2O (R01072, EC 2.4.2.14). Catalysed by amidophosphoribosyltransferase: EJ066_19040.
2) 5-Phosphoribosylamine <=> 5'-Phosphoribosylglycinamide. ATP + 5-Phosphoribosylamine + Glycine <=> ADP + Orthophosphate + 5'-Phosphoribosylglycinamide (R04144, EC 6.3.4.13). Catalysed by phosphoribosylamine---glycine ligase: purD (EJ066_16270).
3) 5'-Phosphoribosylglycinamide <=> 5'-Phosphoribosyl-N-formylglycinamide. 10-Formyltetrahydrofolate + 5'-Phosphoribosylglycinamide <=> Tetrahydrofolate + 5'-Phosphoribosyl-N-formylglycinamide (R04325, EC 2.1.2.2). Catalysed by phosphoribosylglycinamide formyltransferase 1: EJ066_19405.
4) 5'-Phosphoribosyl-N-formylglycinamide <=> 2-(Formamido)-N1-(5'-phosphoribosyl)acetamidine. ATP + 5'-Phosphoribosyl-N-formylglycinamide + L-Glutamine + H2O <=> ADP + Orthophosphate + 2-(Formamido)-N1-(5'-phosphoribosyl)acetamidine + L-Glutamate (R04463, EC 6.3.5.3). Catalysed by phosphoribosylformylglycinamidine synthase subunit PurS: purS (EJ066_21365); phosphoribosylformylglycinamidine synthase subunit PurQ / glutaminase: purQ (EJ066_21355); phosphoribosylformylglycinamidine synthase subunit PurL: purL (EJ066_21330).
5) 2-(Formamido)-N1-(5'-phosphoribosyl)acetamidine <=> Aminoimidazole ribotide. ATP + 2-(Formamido)-N1-(5'-phosphoribosyl)acetamidine <=> ADP + Orthophosphate + Aminoimidazole ribotide (R04208, EC 6.3.3.1). Catalysed by phosphoribosylformylglycinamidine cyclo-ligase: EJ066_19410.
6) Aminoimidazole ribotide <=> 5-Carboxyamino-1-(5-phospho-D-ribosyl)imidazole. ATP + Aminoimidazole ribotide + HCO3- <=> ADP + Orthophosphate + 5-Carboxyamino-1-(5-phospho-D-ribosyl)imidazole (R07404, EC 6.3.4.18). Catalysed by 5-(carboxyamino)imidazole ribonucleotide synthase: EJ066_04730.
7) 5-Carboxyamino-1-(5-phospho-D-ribosyl)imidazole <=> 1-(5-Phospho-D-ribosyl)-5-amino-4-imidazolecarboxylate (R07405, EC 5.4.99.18). Catalysed by 5-(carboxyamino)imidazole ribonucleotide mutase: purE (EJ066_04725).
8) 1-(5-Phospho-D-ribosyl)-5-amino-4-imidazolecarboxylate <=> 1-(5'-Phosphoribosyl)-5-amino-4-(N-succinocarboxamide)-imidazole. ATP + 1-(5-Phospho-D-ribosyl)-5-amino-4-imidazolecarboxylate + L-Aspartate <=> ADP + Orthophosphate + 1-(5'-Phosphoribosyl)-5-amino-4-(N-succinocarboxamide)-imidazole (R04591, EC 6.3.2.6). Catalysed by phosphoribosylaminoimidazole-succinocarboxamide synthase: EJ066_21370.
9) 1-(5'-Phosphoribosyl)-5-amino-4-(N-succinocarboxamide)-imidazole <=> 1-(5'-Phosphoribosyl)-5-amino-4-imidazolecarboxamide. 1-(5'-Phosphoribosyl)-5-amino-4-(N-succinocarboxamide)-imidazole <=> Fumarate + 1-(5'-Phosphoribosyl)-5-amino-4-imidazolecarboxamide (R04559, EC 4.3.2.2). Catalysed by adenylosuccinate lyase: EJ066_21400.
10) 1-(5'-Phosphoribosyl)-5-amino-4-imidazolecarboxamide <=> 1-(5'-Phosphoribosyl)-5-formamido-4-imidazolecarboxamide. 10-Formyltetrahydrofolate + 1-(5'-Phosphoribosyl)-5-amino-4-imidazolecarboxamide <=> Tetrahydrofolate + 1-(5'-Phosphoribosyl)-5-formamido-4-imidazolecarboxamide (R04560, EC 2.1.2.3). Catalysed by phosphoribosylaminoimidazolecarboxamide formyltransferase / IMP cyclohydrolase: purH (EJ066_05725).
11) 1-(5'-Phosphoribosyl)-5-formamido-4-imidazolecarboxamide <=> IMP. IMP + H2O <=> 1-(5'-Phosphoribosyl)-5-formamido-4-imidazolecarboxamide (R01127, EC 3.5.4.10). Catalysed by phosphoribosylaminoimidazolecarboxamide formyltransferase / IMP cyclohydrolase: purH.

Histidine biosynthesis, PRPP => histidine (module M00026, complete in this genome)
1) 5-Phospho-alpha-D-ribose 1-diphosphate <=> 1-(5-Phospho-D-ribosyl)-ATP. 1-(5-Phospho-D-ribosyl)-ATP + Diphosphate <=> ATP + 5-Phospho-alpha-D-ribose 1-diphosphate (R01071, EC 2.4.2.17). Catalysed by ATP phosphoribosyltransferase: EJ066_30715; ATP phosphoribosyltransferase regulatory subunit: EJ066_30720.
2) 1-(5-Phospho-D-ribosyl)-ATP <=> Phosphoribosyl-AMP. 1-(5-Phospho-D-ribosyl)-ATP + H2O <=> Phosphoribosyl-AMP + Diphosphate (R04035, EC 3.6.1.31). Catalysed by phosphoribosyl-ATP pyrophosphohydrolase: EJ066_09115.
